Gilliamella_apicola_wkB1GF (mSoraya/microbial_interactions): Citric Acid Cycle
Organism: Gilliamella apicola
7 reactions and 11 genes.
The model file names no subsystems; reactions are grouped by the subsystem or pathway that their identifiers have in BiGG, VMH, KEGG or MetaCyc, so a group may be only a fragment of its pathway.

reaction | equation | compartment | EC | gene rule | PMID
Malate dehydrogenase | L-Malate + NAD+ ⇌ H+ + NADH + Oxaloacetate | cytosol | 1.1.1.37 | GAPWK_RS11860 [WP_038517540_1] | -
Citrate synthase | Acetyl-CoA + H2O + Oxaloacetate → Citrate + CoA + H+ | cytosol | 2.3.3.3 | GAPWK_RS12060 [WP_025316478_1] | -
Aconitase | Citrate ⇌ Isocitrate | cytosol | 4.2.1.3 | GAPWK_RS12070 [WP_025316480_1] | -
Isocitrate dehydrogenase (NADP) | Isocitrate + NADP+ ⇌ 2-Oxoglutarate + CO2 + NADPH | cytosol | 1.1.1.42 | icd [WP_025316479_1] | -
Citrate lyase | Citrate → Acetate + Oxaloacetate | cytosol | 4.1.3.6 | citD [WP_025316271_1] and citE [WP_025316272_1] and citF [WP_080692493_1] and WP_080692494.1 | -
Succinate dehydrogenase | FADH2 + Fumarate → FAD + Succinate | cytosol | 1.3.5.1 | GAPWK_RS06245 [WP_025315400_1] | -
Succinyl-CoA synthetase (ADP-forming) | ATP + CoA + Succinate ⇌ ADP + Phosphate + Succinyl-CoA | cytosol | 6.2.1.5 | sucD [WP_025316176_1] and sucC [WP_025316177_1] | -